AGORA2 Bacillus cereus Rock3 42: Pentose and glucuronate interconversions
Organism: Bacillus cereus Rock3 42
14 reactions and 29 genes.

1. L-arabinitol:NADP oxidoreductase, EC 1.1.1.21
   L-arabinitol + Nicotinamide adenine dinucleotide phosphate ⇌ L-arabinose + proton + Nicotinamide adenine dinucleotide phosphate - reduced  (cytosol)
   Genes: BCERE0021_RS25005 or BCERE0021_RS20220 or BCERE0021_RS00995

2. L-arabinose isomerase, EC 5.3.1.4
   L-arabinose ⇌ L-Ribulose  (cytosol)
   Genes: BCERE0021_RS14835 or BCERE0021_RS14250 or BCERE0021_RS21620

3. 2-dehydro-3-deoxygluconokinase, EC 2.7.1.178, 2.7.1.45
   2-Dehydro-3-deoxy-D-gluconate + ATP → 2-Dehydro-3-deoxy-D-gluconate 6-phosphate + ADP + proton  (cytosol)
   Genes: BCERE0021_RS03515

4. D ribose aldose ketose isomerase
   D-ribose ⇌ D-ribulose  (cytosol)
   Genes: BCERE0021_RS05825

5. GDP-L-gulose-epimerase
   GDP-L-gulose ⇌ GDP-L-galactose  (cytosol)
   Genes: BCERE0021_RS25715

6. L-Galactono-1,4-lactone:oxygen 3-oxidoreductase
   L-Galactono-1,4-lactone + O2 ⇌ L-ascorbate + Hydrogen peroxide + proton  (cytosol)
   Genes: WP_000860380.1 or WP_000606824.1 or WP_001228085.1

7. D-Galactono-1,4-lactone hydroxyacylhydrolase
   gamma-D-Galactonolactone + Water ⇌ D-Galactonate + proton  (cytosol)
   Genes: WP_001254063.1

8. ATP:D-galacturonate 1-phosphotransferase
   ATP + D-Galacturonate ⇌ ADP + D-Galacturonate 1-phosphate  (cytosol)
   Genes: WP_000363048.1 or WP_000106092.1 or WP_000537085.1 or BCERE0021_RS14115 or WP_001080477.1 or BCERE0021_RS14525

9. glucuronate isomerase (D-glucuronate), EC 5.3.1.12
   D-glucuronate ⇌ D-Fructuronate  (cytosol)
   Genes: WP_000402283.1

10. glucuronate isomerase (D-galacturonate), EC 5.3.1.12
   D-Galacturonate ⇌ D-Tagaturonate  (cytosol)
   Genes: WP_000402283.1

11. L-ribulose-5-phosphate 3-epimerase, EC 5.1.3.22, 5.-.-.-
   L-Ribulose 5-phosphate ⇌ L-Xylulose 5-phosphate  (cytosol)
   Genes: 526985.3.274_38.peg

12. UDP-N-acetyl-D-glucosaminuronate 4-epimerase
   UDP-N-acetyl-D-glucosaminouronate ⇌ UDP-N-acetyl-D-galactosaminuronic acid  (cytosol)
   Genes: BCERE0021_RS25715

13. UDPglucoseNAD+ oxidoreductase, EC 1.1.1.22
   Water + 2 Nicotinamide adenine dinucleotide + UDPglucose ⇌ 3 proton + 2 Nicotinamide adenine dinucleotide - reduced + UDP-D-glucuronate  (cytosol)
   Genes: WP_002055190.1 or BCERE0021_RS25350 or BCERE0021_RS02250 or WP_001098126.1 or WP_000276544.1 or BCERE0021_RS25720

14. xylose isomerase, EC 5.3.1.5
   aldehydo-D-xylose ⇌ D-xylulose  (cytosol)
   Genes: WP_000103662.1 or BCERE0021_RS24015

Genes: BCERE0021_RS25005, BCERE0021_RS20220, BCERE0021_RS00995, BCERE0021_RS14835, BCERE0021_RS14250, BCERE0021_RS21620, BCERE0021_RS03515, BCERE0021_RS05825, BCERE0021_RS25715, WP_000860380.1, WP_000606824.1, WP_001228085.1, WP_001254063.1, WP_000363048.1, WP_000106092.1, WP_000537085.1, BCERE0021_RS14115, WP_001080477.1, BCERE0021_RS14525, WP_000402283.1, 526985.3.274_38.peg, WP_002055190.1, BCERE0021_RS25350, BCERE0021_RS02250, WP_001098126.1, WP_000276544.1, BCERE0021_RS25720, WP_000103662.1, BCERE0021_RS24015